A KEGG organism pathway
Organism: Parus major (Great Tit) (Eukaryotes > Animals > Birds > Passeriformes)
The steps and any description are KEGG's general ones. This genome's genes are matched to them by orthology.

[Reaction sequence 1]
1) beta-D-Glucose 6-phosphate => D-Glucono-1,5-lactone 6-phosphate. beta-D-Glucose 6-phosphate + NADP+ <=> D-Glucono-1,5-lactone 6-phosphate + NADPH + H+ (R02736, EC 1.1.1.363, 1.1.1.49). Catalysed by glucose-6-phosphate 1-dehydrogenase: G6PD (107198882); hexose-6-phosphate dehydrogenase: H6PD (107213774). Alternatively: beta-D-Glucose 6-phosphate + NAD+ <=> D-Glucono-1,5-lactone 6-phosphate + NADH + H+ (R10907, EC 1.1.1.363). Catalysed by glucose-6-phosphate 1-dehydrogenase: G6PD.
2) D-Glucono-1,5-lactone 6-phosphate => 6-Phospho-D-gluconate. D-Glucono-1,5-lactone 6-phosphate + H2O <=> 6-Phospho-D-gluconate (R02035, EC 3.1.1.31). Catalysed by 6-phosphogluconolactonase: 107199131; hexose-6-phosphate dehydrogenase: H6PD.
3) 6-Phospho-D-gluconate => D-Ribulose 5-phosphate. 6-Phospho-D-gluconate + NADP+ <=> D-Ribulose 5-phosphate + CO2 + NADPH + H+ (R01528, EC 1.1.1.44). Catalysed by 6-phosphogluconate dehydrogenase: PGD (107213662). Alternatively: 6-Phospho-D-gluconate + NAD+ <=> D-Ribulose 5-phosphate + CO2 + NADH + H+ (R10221, EC 1.1.1.343). Catalysed by 6-phosphogluconate dehydrogenase: PGD.
4) D-Ribulose 5-phosphate <=> D-Xylulose 5-phosphate (R01529, EC 5.1.3.1). Catalysed by ribulose-phosphate 3-epimerase: RPE (107207424).
5) From the product of step 3: D-Ribulose 5-phosphate <=> D-Ribose 5-phosphate. D-Ribose 5-phosphate <=> D-Ribulose 5-phosphate (R01056, EC 5.3.1.6). Catalysed by ribose 5-phosphate isomerase A: RPIA (107203368).
6) D-Ribose 5-phosphate + D-Xylulose 5-phosphate <=> Sedoheptulose 7-phosphate + D-Glyceraldehyde 3-phosphate. Sedoheptulose 7-phosphate + D-Glyceraldehyde 3-phosphate <=> D-Ribose 5-phosphate + D-Xylulose 5-phosphate (R01641, EC 2.2.1.1). Catalysed by transketolase: TKT (107210278).
7) Sedoheptulose 7-phosphate + D-Glyceraldehyde 3-phosphate <=> D-Erythrose 4-phosphate + D-Fructose 6-phosphate (R08575, EC 2.2.1.2). Catalysed by transaldolase: TALDO1 (107205578).
8) D-Erythrose 4-phosphate + D-Xylulose 5-phosphate <=> D-Fructose 6-phosphate + D-Glyceraldehyde 3-phosphate. D-Fructose 6-phosphate + D-Glyceraldehyde 3-phosphate <=> D-Erythrose 4-phosphate + D-Xylulose 5-phosphate (R01067, EC 2.2.1.1). Catalysed by transketolase: TKT.
9) D-Fructose 6-phosphate <=> alpha-D-Glucose 6-phosphate. alpha-D-Glucose 6-phosphate <=> D-Fructose 6-phosphate (R13199, EC 5.3.1.9). Catalysed by glucose-6-phosphate isomerase: GPI (107209659).
10) alpha-D-Glucose 6-phosphate <=> beta-D-Glucose 6-phosphate (R02739, EC 5.3.1.9). Catalysed by glucose-6-phosphate isomerase: GPI.

[Reaction sequence 2]
1) alpha-D-Glucose => alpha-D-Glucose 6-phosphate. ATP + alpha-D-Glucose <=> ADP + alpha-D-Glucose 6-phosphate (R01786, EC 2.7.1.1, 2.7.1.2). Catalysed by hexokinase: 107206912, 107206960, HK3 (107210802), 107213868; glucokinase: GCK (107213875). Alternatively: alpha-D-Glucose + ADP <=> alpha-D-Glucose 6-phosphate + AMP (R09085, EC 2.7.1.147). Catalysed by ADP-dependent glucokinase: ADPGK (107209369).
2) alpha-D-Glucose 6-phosphate <=> D-Fructose 6-phosphate. Reaction R13199 (GPI), as in step 9 of reaction sequence 1.
3) D-Fructose 6-phosphate => D-Fructose 1,6-bisphosphate. ATP + D-Fructose 6-phosphate <=> ADP + D-Fructose 1,6-bisphosphate (R00756, EC 2.7.1.11). Catalysed by 6-phosphofructokinase 1: PFKM (107198736), PFKP (107200057), PFKL (107209064).
4) D-Fructose 1,6-bisphosphate <=> Glycerone phosphate + D-Glyceraldehyde 3-phosphate (R01068, EC 4.1.2.13). Catalysed by fructose-bisphosphate aldolase, class I: 107199156, ALDOC (107213009), 107216390.
5) Glycerone phosphate <=> D-Glyceraldehyde 3-phosphate. D-Glyceraldehyde 3-phosphate <=> Glycerone phosphate (R01015, EC 5.3.1.1). Catalysed by triosephosphate isomerase (TIM): TPI1 (107207616).
6) D-Glyceraldehyde 3-phosphate <=> 3-Phospho-D-glyceroyl phosphate. D-Glyceraldehyde 3-phosphate + Orthophosphate + NAD+ <=> 3-Phospho-D-glyceroyl phosphate + NADH + H+ (R01061, EC 1.2.1.12). Catalysed by glyceraldehyde 3-phosphate dehydrogenase (phosphorylating): GAPDH (107211477).
7) 3-Phospho-D-glyceroyl phosphate <=> 3-Phospho-D-glycerate. ATP + 3-Phospho-D-glycerate <=> ADP + 3-Phospho-D-glyceroyl phosphate (R01512, EC 2.7.2.3). Catalysed by phosphoglycerate kinase: PGK1 (107203840).
8) 3-Phospho-D-glycerate <=> 2-Phospho-D-glycerate. 2-Phospho-D-glycerate <=> 3-Phospho-D-glycerate (R01518, EC 5.4.2.11). Catalysed by 2,3-bisphosphoglycerate-dependent phosphoglycerate mutase: PGAM1 (107206699).
9) 2-Phospho-D-glycerate <=> Phosphoenolpyruvate. 2-Phospho-D-glycerate <=> Phosphoenolpyruvate + H2O (R00658, EC 4.2.1.11). Catalysed by enolase 1/2/3: ENO2 (107207592), ENO1 (107213740); enolase 4: ENO4 (107206943).
10) Phosphoenolpyruvate => Pyruvate. ATP + Pyruvate <=> ADP + Phosphoenolpyruvate (R00200, EC 2.7.1.40). Catalysed by pyruvate kinase: PKM (107209380).

[Reaction sequence 3]
1) Oxaloacetate + Acetyl-CoA <=> Citrate. Citrate + CoA <=> Acetyl-CoA + H2O + Oxaloacetate (R00351, EC 2.3.3.1). Catalysed by citrate synthase: CS (107199122).
2) Citrate => Isocitrate. Citrate <=> cis-Aconitate + H2O (R01325, EC 4.2.1.3). Catalysed by aconitate hydratase: ACO2 (107204554), ACO1 (107216073). Then: Isocitrate <=> cis-Aconitate + H2O (R01900, EC 4.2.1.3). Catalysed by aconitate hydratase: ACO2, ACO1. Alternatively: Citrate <=> Isocitrate (R01324, EC 4.2.1.3). Catalysed by aconitate hydratase: ACO2, ACO1.
3) Isocitrate => 2-Oxoglutarate. Isocitrate + NADP+ <=> Oxalosuccinate + NADPH + H+ (R01899, EC 1.1.1.42). Catalysed by isocitrate dehydrogenase: IDH1 (107207599), IDH2 (107209303). Then: Oxalosuccinate <=> 2-Oxoglutarate + CO2 (R00268, EC 1.1.1.42). Catalysed by isocitrate dehydrogenase: IDH1, IDH2. Alternatively: Isocitrate + NADP+ <=> 2-Oxoglutarate + CO2 + NADPH + H+ (R00267, EC 1.1.1.42). Catalysed by isocitrate dehydrogenase: IDH1, IDH2. Alternatively: Isocitrate + NAD+ <=> 2-Oxoglutarate + CO2 + NADH + H+ (R00709, EC 1.1.1.41). Catalysed by isocitrate dehydrogenase (NAD+): 107199392, IDH3A (107209223).

[Reaction sequence 4]
1) Glycine + Lipoylprotein <=> [Protein]-S8-aminomethyldihydrolipoyllysine + CO2 (R03425, EC 1.4.4.2). Catalysed by glycine cleavage system P protein (glycine dehydrogenase): GLDC (107215922).
2) [Protein]-S8-aminomethyldihydrolipoyllysine + Tetrahydrofolate <=> Dihydrolipoylprotein + 5,10-Methylenetetrahydrofolate + Ammonia (R04125, EC 2.1.2.10). Catalysed by glycine cleavage system T protein (aminomethyltransferase): AMT (107210475).
3) Dihydrolipoylprotein => Lipoylprotein. Dihydrolipoylprotein + NAD+ <=> Lipoylprotein + NADH + H+ (R03815, EC 1.8.1.4). Catalysed by dihydrolipoyl dehydrogenase: DLD (107205034).
4) From the substrate of step 2: Glycine + Tetrahydrofolate => Ammonia + 5,10-Methylenetetrahydrofolate. Glycine + Tetrahydrofolate + NAD+ <=> 5,10-Methylenetetrahydrofolate + Ammonia + CO2 + NADH + H+ (R01221, EC 1.4.1.27). Catalysed by glycine cleavage system P protein (glycine dehydrogenase): GLDC; dihydrolipoyl dehydrogenase: DLD; glycine cleavage system T protein (aminomethyltransferase): AMT; glycine cleavage system H protein: GCSH (107209840).

[Reaction sequence 5]
1) 3-Phospho-D-glycerate => 3-Phosphonooxypyruvate. 3-Phospho-D-glycerate + NAD+ <=> 3-Phosphonooxypyruvate + NADH + H+ (R01513, EC 1.1.1.95). Catalysed by D-3-phosphoglycerate dehydrogenase / 2-oxoglutarate reductase: PHGDH (107208479).
2) 3-Phosphonooxypyruvate => O-Phospho-L-serine. O-Phospho-L-serine + 2-Oxoglutarate <=> 3-Phosphonooxypyruvate + L-Glutamate (R04173, EC 2.6.1.52). Catalysed by phosphoserine aminotransferase: PSAT1 (107216232).
3) O-Phospho-L-serine => L-Serine. O-Phospho-L-serine + H2O <=> L-Serine + Orthophosphate (R00582, EC 3.1.3.3). Catalysed by phosphoserine phosphatase: PSPH (107212750).

[Reaction sequence 6]
1) Propanoyl-CoA => (S)-Methylmalonyl-CoA. ATP + Propanoyl-CoA + HCO3- <=> ADP + Orthophosphate + (S)-Methylmalonyl-CoA (R01859, EC 6.4.1.3). Catalysed by propionyl-CoA carboxylase alpha subunit: PCCA (107205962); propionyl-CoA carboxylase beta subunit: PCCB (107208737).
2) (S)-Methylmalonyl-CoA => (R)-Methylmalonyl-CoA. (R)-Methylmalonyl-CoA <=> (S)-Methylmalonyl-CoA (R02765, EC 5.1.99.1). Catalysed by methylmalonyl-CoA/ethylmalonyl-CoA epimerase: MCEE (107209296).
3) (R)-Methylmalonyl-CoA <=> Succinyl-CoA (R00833, EC 5.4.99.2). Catalysed by methylmalonyl-CoA mutase: MMUT (107201755).

[Reaction sequence 7 (genes listed for only part of it)]
1) CO2 + D-Ribulose 1,5-bisphosphate => 3-Phospho-D-glycerate. Reaction R00024. No gene is listed for this step.
2) 3-Phospho-D-glycerate <=> 3-Phospho-D-glyceroyl phosphate. Reaction R01512 (PGK1), as in step 7 of reaction sequence 2.
3) 3-Phospho-D-glyceroyl phosphate <=> D-Glyceraldehyde 3-phosphate. Reaction R01061 (GAPDH), as in step 6 of reaction sequence 2.
4) D-Glyceraldehyde 3-phosphate <=> Glycerone phosphate. Reaction R01015 (TPI1), as in step 5 of reaction sequence 2.
5) D-Glyceraldehyde 3-phosphate + Glycerone phosphate <=> D-Fructose 1,6-bisphosphate. Reaction R01068 (107199156, ALDOC, 107216390), as in step 4 of reaction sequence 2.
6) D-Fructose 1,6-bisphosphate => D-Fructose 6-phosphate. D-Fructose 1,6-bisphosphate + H2O <=> D-Fructose 6-phosphate + Orthophosphate (R00762, EC 3.1.3.11). Catalysed by fructose-1,6-bisphosphatase I: FBP1 (107198219), FBP2 (107198220).
7) D-Fructose 6-phosphate + D-Glyceraldehyde 3-phosphate <=> D-Erythrose 4-phosphate + D-Xylulose 5-phosphate. Reaction R01067 (TKT), as in step 8 of reaction sequence 1.
8) D-Erythrose 4-phosphate + Glycerone phosphate => Sedoheptulose 1,7-bisphosphate. Sedoheptulose 1,7-bisphosphate <=> Glycerone phosphate + D-Erythrose 4-phosphate (R01829, EC 4.1.2.13). Catalysed by fructose-bisphosphate aldolase, class I: 107199156, ALDOC, 107216390.
9) From the product of step 7: D-Erythrose 4-phosphate + D-Fructose 6-phosphate <=> Sedoheptulose 7-phosphate + D-Glyceraldehyde 3-phosphate. Reaction R08575 (TALDO1), as in step 7 of reaction sequence 1.
10) From the product of step 8: Sedoheptulose 1,7-bisphosphate => Sedoheptulose 7-phosphate. Reaction R01845. No gene is listed for this step.
11) Sedoheptulose 7-phosphate + D-Glyceraldehyde 3-phosphate <=> D-Ribose 5-phosphate + D-Xylulose 5-phosphate. Reaction R01641 (TKT), as in step 6 of reaction sequence 1.
12) D-Ribose 5-phosphate <=> D-Ribulose 5-phosphate. Reaction R01056 (RPIA), as in step 5 of reaction sequence 1.
13) From the product of step 11: D-Xylulose 5-phosphate <=> D-Ribulose 5-phosphate. Reaction R01529 (RPE), as in step 4 of reaction sequence 1.
14) D-Ribulose 5-phosphate => D-Ribulose 1,5-bisphosphate. Reaction R01523. No gene is listed for this step.

[Reaction sequence 8]
1) Acetyl-CoA + Oxaloacetate <=> Citrate. Reaction R00351 (CS), as in step 1 of reaction sequence 3.
2) Citrate => Isocitrate. Reaction R01325 (ACO2, ACO1), as in step 2 of reaction sequence 3. Then: Reaction R01900 (ACO2, ACO1), as in step 2 of reaction sequence 3. Alternatively: Reaction R01324 (ACO2, ACO1), as in step 2 of reaction sequence 3.
3) Isocitrate => 2-Oxoglutarate. Reaction R01899 (IDH1, IDH2), as in step 3 of reaction sequence 3. Then: Reaction R00268 (IDH1, IDH2), as in step 3 of reaction sequence 3. Alternatively: Reaction R00267 (IDH1, IDH2), as in step 3 of reaction sequence 3. Alternatively: Reaction R00709 (107199392, IDH3A), as in step 3 of reaction sequence 3.
4) 2-Oxoglutarate + Enzyme N6-(lipoyl)lysine => [Dihydrolipoyllysine-residue succinyltransferase] S-succinyldihydrolipoyllysine. 2-Oxoglutarate + Thiamin diphosphate <=> 3-Carboxy-1-hydroxypropyl-ThPP + CO2 (R00621, EC 1.2.4.2). Catalysed by 2-oxoglutarate dehydrogenase E1 component: OGDHL (107207047), OGDH (107213919). Then: 3-Carboxy-1-hydroxypropyl-ThPP + Enzyme N6-(lipoyl)lysine <=> [Dihydrolipoyllysine-residue succinyltransferase] S-succinyldihydrolipoyllysine + Thiamin diphosphate (R03316, EC 1.2.4.2). Catalysed by 2-oxoglutarate dehydrogenase E1 component: OGDHL, OGDH. Alternatively: 2-Oxoglutarate + Enzyme N6-(lipoyl)lysine <=> [Dihydrolipoyllysine-residue succinyltransferase] S-succinyldihydrolipoyllysine + CO2 (R01700, EC 1.2.4.2). Catalysed by 2-oxoglutarate dehydrogenase E1 component: OGDHL, OGDH.
5) [Dihydrolipoyllysine-residue succinyltransferase] S-succinyldihydrolipoyllysine => Succinyl-CoA + Enzyme N6-(dihydrolipoyl)lysine. Succinyl-CoA + Enzyme N6-(dihydrolipoyl)lysine <=> CoA + [Dihydrolipoyllysine-residue succinyltransferase] S-succinyldihydrolipoyllysine (R02570, EC 2.3.1.61). Catalysed by 2-oxoglutarate dehydrogenase E2 component (dihydrolipoamide succinyltransferase): DLST (107206014).
6) Enzyme N6-(dihydrolipoyl)lysine => Enzyme N6-(lipoyl)lysine. Enzyme N6-(dihydrolipoyl)lysine + NAD+ <=> Enzyme N6-(lipoyl)lysine + NADH + H+ (R07618, EC 1.8.1.4). Catalysed by dihydrolipoyl dehydrogenase: DLD.
7) Succinyl-CoA <=> Succinate. GTP + Succinate + CoA <=> GDP + Orthophosphate + Succinyl-CoA (R00432, EC 6.2.1.4). Catalysed by succinyl-CoA synthetase alpha subunit: SUCLG1 (107203425); succinyl-CoA synthetase beta subunit: SUCLA2 (107204845), SUCLG2 (107210363). Alternatively: ITP + Succinate + CoA <=> IDP + Orthophosphate + Succinyl-CoA (R00727, EC 6.2.1.4). Catalysed by succinyl-CoA synthetase alpha subunit: SUCLG1; succinyl-CoA synthetase beta subunit: SUCLA2, SUCLG2.
8) Succinate <=> Fumarate. Quinone + Succinate <=> Hydroquinone + Fumarate (R02164, EC 1.3.5.1). Catalysed by succinate dehydrogenase (ubiquinone) flavoprotein subunit: SDHA (107200805); succinate dehydrogenase (ubiquinone) iron-sulfur subunit: SDHB (107213507); succinate dehydrogenase (ubiquinone) membrane anchor subunit: SDHD (107214401).
9) Fumarate <=> (S)-Malate. (S)-Malate <=> Fumarate + H2O (R01082, EC 4.2.1.2). Catalysed by fumarate hydratase, class II: FH (107199804).
10) (S)-Malate <=> Oxaloacetate. (S)-Malate + NAD+ <=> Oxaloacetate + NADH + H+ (R00342, EC 1.1.1.37). Catalysed by malate dehydrogenase: MDH1 (107202297); malate dehydrogenase: MDH2 (107212730).

[Reaction sequence 9 (genes listed for only part of it)]
1) D-Ribulose 1,5-bisphosphate => 2-Phosphoglycolate + 3-Phospho-D-glycerate. Reaction R03140. No gene is listed for this step.
2) 2-Phosphoglycolate => Glycolate. 2-Phosphoglycolate + H2O <=> Glycolate + Orthophosphate (R01334, EC 3.1.3.18). Catalysed by phosphoglycolate phosphatase: PGP (107210927).
3) Glycolate + Oxygen <=> Glyoxylate + Hydrogen peroxide (R00475, EC 1.1.3.15). Catalysed by (S)-2-hydroxy-acid oxidase: HAO1 (107201811), HAO2 (107211490).
4) Hydrogen peroxide => Oxygen. 2 Hydrogen peroxide <=> Oxygen + 2 H2O (R00009, EC 1.11.1.6). Catalysed by catalase: CAT (107205399).
5) From the product of step 3: Glyoxylate + L-Glutamate => 2-Oxoglutarate + Glycine. Glycine + 2-Oxoglutarate <=> Glyoxylate + L-Glutamate (R00372, EC 2.6.1.44). Catalysed by alanine-glyoxylate transaminase / (R)-3-amino-2-methylpropionate-pyruvate transaminase: AGXT2 (107198191); alanine-glyoxylate transaminase / serine-glyoxylate transaminase / serine-pyruvate transaminase: AGXT (107208550).
- Alternative to step 5: Glyoxylate => Glycine. L-Alanine + Glyoxylate <=> Pyruvate + Glycine (R00369, EC 2.6.1.44). Catalysed by alanine-glyoxylate transaminase / (R)-3-amino-2-methylpropionate-pyruvate transaminase: AGXT2; alanine-glyoxylate transaminase / serine-glyoxylate transaminase / serine-pyruvate transaminase: AGXT.
6) Glycine => L-Serine. 5,10-Methylenetetrahydrofolate + Glycine + H2O <=> Tetrahydrofolate + L-Serine (R00945, EC 2.1.2.1). Catalysed by glycine hydroxymethyltransferase: SHMT2 (107198611), SHMT1 (107211103).
7) L-Serine + Glyoxylate <=> Hydroxypyruvate + Glycine (R00588, EC 2.6.1.45). Catalysed by alanine-glyoxylate transaminase / serine-glyoxylate transaminase / serine-pyruvate transaminase: AGXT.
8) Hydroxypyruvate => D-Glycerate. Reaction R01388 or R01392. No gene is listed for this step.
9) D-Glycerate => 3-Phospho-D-glycerate. Reaction R01514. No gene is listed for this step.
10) From the product of step 7: Glycine => Ammonia. Reaction R01221 (GLDC, DLD, AMT, GCSH), as in step 4 of reaction sequence 4.

[Reaction sequence 10 (genes listed for only part of it)]
1) Propanoyl-CoA => Propenoyl-CoA. Electron-transferring flavoprotein + Propanoyl-CoA <=> Reduced electron-transferring flavoprotein + Propenoyl-CoA (R04432, EC 1.3.8.1). Catalysed by butyryl-CoA dehydrogenase: ACADS (107211533). Alternatively: Propanoyl-CoA + Oxygen <=> Propenoyl-CoA + Hydrogen peroxide (R12356, EC 1.3.3.6). Catalysed by acyl-CoA oxidase: ACOX3 (107203234), ACOX1 (107212501).
2) Propenoyl-CoA => 3-Hydroxypropionyl-CoA. 3-Hydroxypropionyl-CoA <=> Propenoyl-CoA + H2O (R03045, EC 4.2.1.17). Catalysed by enoyl-CoA hydratase: ECHS1 (107206554).
3) 3-Hydroxypropionyl-CoA => 3-Hydroxypropanoate. 3-Hydroxypropanoate + CoA <=> 3-Hydroxypropionyl-CoA + H2O (R03158, EC 3.1.2.4). Catalysed by 3-hydroxyisobutyryl-CoA hydrolase: HIBCH (107207317).
4) 3-Hydroxypropanoate => 3-Oxopropanoate. Reaction R01608. No gene is listed for this step.
5) 3-Oxopropanoate => Acetyl-CoA. 3-Oxopropanoate + CoA + NAD+ <=> Acetyl-CoA + CO2 + NADH + H+ (R00705, EC 1.2.1.18, 1.2.1.27). Catalysed by malonate-semialdehyde dehydrogenase (acetylating) / methylmalonate-semialdehyde dehydrogenase: ALDH6A1 (107206194). Alternatively: 3-Oxopropanoate + CoA + NADP+ <=> Acetyl-CoA + CO2 + NADPH + H+ (R00706, EC 1.2.1.18). Catalysed by malonate-semialdehyde dehydrogenase (acetylating) / methylmalonate-semialdehyde dehydrogenase: ALDH6A1.

[Reaction sequence 11 (genes listed for only part of it)]
1) Phosphoenolpyruvate => Oxaloacetate. Reaction R00345. No gene is listed for this step.
2) Oxaloacetate <=> L-Aspartate. L-Aspartate + 2-Oxoglutarate <=> Oxaloacetate + L-Glutamate (R00355, EC 2.6.1.1). Catalysed by aspartate aminotransferase, cytoplasmic: GOT1 (107207144); aspartate aminotransferase, mitochondrial: GOT2 (107209959).
3) L-Aspartate <=> Oxaloacetate. Reaction R00355 (GOT1, GOT2), as in step 2 of reaction sequence 11.
4) Oxaloacetate <=> (S)-Malate. Reaction R00342 (MDH1, MDH2), as in step 10 of reaction sequence 8.
5) (S)-Malate <=> Pyruvate. (S)-Malate + NAD+ <=> Pyruvate + CO2 + NADH + H+ (R00214, EC 1.1.1.38). Catalysed by malate dehydrogenase (oxaloacetate-decarboxylating): ME2 (107198236).
6) Pyruvate <=> L-Alanine. L-Alanine + 2-Oxoglutarate <=> Pyruvate + L-Glutamate (R00258, EC 2.6.1.2). Catalysed by alanine transaminase: 107199345, GPT2 (107209732).
7) L-Alanine <=> Pyruvate. Reaction R00258 (107199345, GPT2), as in step 6 of reaction sequence 11.
8) Pyruvate => Phosphoenolpyruvate. Reaction R00206. No gene is listed for this step.

[Further reactions]
- Crotonoyl-CoA <=> (S)-3-Hydroxybutanoyl-CoA. (S)-3-Hydroxybutanoyl-CoA <=> Crotonoyl-CoA + H2O (R03026, EC 4.2.1.17). Catalysed by enoyl-CoA hydratase: ECHS1.
- Acetoacetyl-CoA <=> Acetyl-CoA. 2 Acetyl-CoA <=> CoA + Acetoacetyl-CoA (R00238, EC 2.3.1.9). Catalysed by acetyl-CoA C-acetyltransferase: ACAT1 (107201710), ACAT2 (107201943).
- (2S)-Ethylmalonyl-CoA <=> (2R)-Ethylmalonyl-CoA (R09979, EC 5.1.99.1). Catalysed by methylmalonyl-CoA/ethylmalonyl-CoA epimerase: MCEE.
- D-Glycerate => 2-Phospho-D-glycerate. D-Glycerate + ATP <=> 2-Phospho-D-glycerate + ADP (R08572, EC 2.7.1.165). Catalysed by glycerate 2-kinase: GLYCTK (107210257).
- Acetate => Acetyl-CoA. ATP + Acetate + CoA <=> AMP + Diphosphate + Acetyl-CoA (R00235, EC 6.2.1.1). Catalysed by acetyl-CoA synthetase: ACSS1 (107201963), 107205891, ACSS2 (107213318).
- Glycerone => Glycerone phosphate. ATP + Glycerone <=> ADP + Glycerone phosphate (R01011, EC 2.7.1.29). Catalysed by triose/dihydroxyacetone kinase / FAD-AMP lyase (cyclizing): TKFC (107206333).
- (S)-Malate <=> Pyruvate + CO2. (S)-Malate + NADP+ <=> Pyruvate + CO2 + NADPH + H+ (R00216, EC 1.1.1.40). Catalysed by malate dehydrogenase (oxaloacetate-decarboxylating)(NADP+): ME1 (107201768), ME3 (107209714).
- D-Ribose 5-phosphate <=> 5-Phospho-alpha-D-ribose 1-diphosphate. ATP + D-Ribose 5-phosphate <=> AMP + 5-Phospho-alpha-D-ribose 1-diphosphate (R01049, EC 2.7.6.1). Catalysed by ribose-phosphate pyrophosphokinase: PRPS1 (107203774), PRPS2 (107207782).
- 2-Oxoglutarate <=> L-Glutamate. L-Glutamate + NADP+ + H2O <=> 2-Oxoglutarate + Ammonia + NADPH + H+ (R00248, EC 1.4.1.3). Catalysed by glutamate dehydrogenase (NAD(P)+): GLUD1 (107206878).
- Pyruvate => Acetyl-CoA. Pyruvate + CoA + NAD+ <=> Acetyl-CoA + CO2 + NADH + H+ (R00209, EC 1.2.1.104). Catalysed by pyruvate dehydrogenase E1 component subunit alpha: PDHA1 (107207275); pyruvate dehydrogenase E1 component subunit beta: PDHB (107210346); dihydrolipoyl dehydrogenase: DLD; pyruvate dehydrogenase E2 component (dihydrolipoyllysine-residue acetyltransferase): DLAT (107214466).
- Butanoyl-CoA => Crotonoyl-CoA. Butanoyl-CoA + FAD <=> FADH2 + Crotonoyl-CoA (R01175, EC 1.3.3.6, 1.3.8.1). Catalysed by acyl-CoA oxidase: ACOX3, ACOX1; butyryl-CoA dehydrogenase: ACADS.
- 2-Oxoglutarate => Succinyl-CoA. 2-Oxoglutarate + CoA + NAD+ <=> Succinyl-CoA + CO2 + NADH + H+ (R08549, EC 1.2.1.105). Catalysed by 2-oxoglutarate dehydrogenase E1 component: OGDHL, OGDH; dihydrolipoyl dehydrogenase: DLD; 2-oxoglutarate dehydrogenase E2 component (dihydrolipoamide succinyltransferase): DLST.
- alpha-D-Glucose 6-phosphate <=> beta-D-Fructose 6-phosphate (R02740, EC 5.3.1.9). Catalysed by glucose-6-phosphate isomerase: GPI.
- L-Serine => Ammonia + Pyruvate. L-Serine <=> Pyruvate + Ammonia (R00220, EC 4.3.1.17, 4.3.1.19). Catalysed by threonine dehydratase: 107207149; L-serine/L-threonine ammonia-lyase: SDSL (107211864).
- Ammonia => Carbamoyl phosphate. 2 ATP + Ammonia + CO2 + H2O <=> 2 ADP + Orthophosphate + Carbamoyl phosphate (R00149, EC 6.3.4.16). Catalysed by carbamoyl-phosphate synthase (ammonia): CPS1 (107207199).
- D-Gluconic acid => 6-Phospho-D-gluconate. ATP + D-Gluconic acid <=> ADP + 6-Phospho-D-gluconate (R01737, EC 2.7.1.12). Catalysed by gluconokinase: IDNK (107198509).
- Formaldehyde => Formate. S-Formylglutathione + H2O <=> Formate + Glutathione (R00527, EC 3.1.2.12). Catalysed by S-formylglutathione hydrolase: ESD (107202110).
- Formaldehyde => Formate. S-(Hydroxymethyl)glutathione + NAD+ <=> S-Formylglutathione + NADH + H+ (R06983, EC 1.1.1.284). Catalysed by S-(hydroxymethyl)glutathione dehydrogenase / alcohol dehydrogenase: 107202992.
- D-Glucono-1,5-lactone => D-Gluconic acid. D-Glucono-1,5-lactone + H2O <=> D-Gluconic acid (R01519, EC 3.1.1.17). Catalysed by gluconolactonase: 107213031, 107213040.

Name of this pathway: Carbon metabolism - Parus major (Great Tit)
KEGG pathway pmaj01200
Class: Pathway map

[Modules complete in this genome]
- Serine biosynthesis, glycerate-3P => serine (M00020)
- Citrate cycle, first carbon oxidation, oxaloacetate => 2-oxoglutarate (M00010)
- Glycolysis, core module involving three-carbon compounds (M00002)
- Pentose phosphate pathway (Pentose phosphate cycle) (M00004)
- PRPP biosynthesis, ribose-5P => PRPP (M00005)
- Pentose phosphate pathway, oxidative phase, glucose-6P => ribulose-5P (M00006)
- Glycolysis (Embden-Meyerhof pathway), glucose => pyruvate (M00001)
- Pentose phosphate pathway, non-oxidative phase, fructose-6P => ribose-5P (M00007)
- Propanoyl-CoA metabolism, propanoyl-CoA => succinyl-CoA (M00741)
- Glycine cleavage system (M00621)
- Pyruvate oxidation, pyruvate => acetyl-CoA (M00307)
